Fatty Acid Metabolism in Rhizobium selenitireducens ATCC BAA 1503
Subsystem of EMBL GEMs Rhizobium selenitireducens ATCC BAA 1503, a genome-scale metabolic model of Rhizobium selenitireducens ATCC BAA 1503. It holds 4 reactions.
The model file names no subsystems; reactions are grouped by the subsystem or pathway that their identifiers have in BiGG, VMH, KEGG or MetaCyc, so a group may be only a fragment of its pathway.

- H2O + Phosphatidyl 1D myo inositol -> 1,2-Diacyl-sn-glycerol (dihexadecanoyl, n-C16:0) + H+ + 1D-myo-Inositol 1-phosphate in the cytosol. PLCD, no gene assigned.
- H2O + Phosphatidylethanolamine (dihexadecanoyl, n-C16:0) -> 2-Acyl-sn-glycero-3-phosphoethanolamine (n-C16:0) + H+ + Hexadecanoate (n-C16:0) in the cytosol. PLIPA1E160 (EC 3.1.1.32), no gene assigned.
- H2O + Phosphatidylethanolamine (dioctadecanoyl, n-C18:0) -> 2-Acyl-sn-glycero-3-phosphoethanolamine (n-C18:0) + H+ + Octadecanoate (n-C18:0) in the cytosol. PLIPA1E180 (EC 3.1.1.32), no gene assigned.
- 3 H+ + Malonyl-CoA + 2 NADPH + Octadecanoate (n-C18:0) -> CO2 + CoA + H2O + 2 NADP+ + Arachidic acid in the cytosol. FAS200, no gene assigned.